One subsystem of Rhodobacter_fbamdl_KBase_model (kbaseapps/FBAFileUtil), a genome-scale metabolic model of an organism or community that the file does not name: 18 reactions and 17 genes.
The model file names no subsystems; reactions are grouped by the subsystem or pathway that their identifiers have in BiGG, VMH, KEGG or MetaCyc, so a group may be only a fragment of its pathway.

1. Phosphoenolpyruvate:D-erythrose-4-phosphate, EC 2.5.1.54, 4.1.2.15
   D-Erythrose4-phosphate + H2O + Phosphoenolpyruvate => DAHP + H+ + Phosphate  (cytosol_0)
   Genes: RSP_2921

2. 2-Dehydro-3-deoxy-D-arabino-heptonate 7-phosphate phosphate-lyase, EC 4.2.3.4
   DAHP => H+ + 5-Dehydroquinate + Phosphate  (cytosol_0)
   Genes: RSP_2818

3. 3-Dehydroquinate hydro-lyase, EC 4.2.1.10
   5-Dehydroquinate => H2O + 3-Dehydroshikimate  (cytosol_0)
   Genes: RSP_3376

4. Shikimate:NADP+ 5-oxidoreductase, EC 1.1.1.25, 1.1.1.282
   NADP + Shikimate <=> H+ + 3-Dehydroshikimate + NADPH  (cytosol_0)
   Genes: RSP_1234

5. L-Aspartate:2-oxoglutarate aminotransferase, EC 2.6.1.57, 2.6.1.78
   Pretyrosine + Oxaloacetate <=> Prephenate + L-Aspartate  (cytosol_0)
   Genes: RSP_2284

6. Prephenate hydro-lyase (decarboxylating), EC 4.2.1.51, 4.2.1.91
   Prephenate + H+ => H2O + CO2 + Phenylpyruvate  (cytosol_0)
   Genes: RSP_0706

7. Prephenate:NADP+ oxidoreductase(decarboxylating), EC 1.3.1.13
   Prephenate + NADP => p-hydroxyphenylpyruvate + CO2 + NADPH  (cytosol_0)
   Genes: RSP_6215

8. Prephenate:NAD+ oxidoreductase(decarboxylating), EC 1.3.1.12
   Prephenate + NAD => p-hydroxyphenylpyruvate + CO2 + NADH  (cytosol_0)
   Genes: RSP_6215

9. ATP:shikimate 3-phosphotransferase, EC 2.7.1.71
   ATP + Shikimate <=> 3-phosphoshikimate + ADP  (cytosol_0)
   Genes: RSP_2817

10. Phosphoenolpyruvate:3-phosphoshikimate, EC 2.5.1.19
   3-phosphoshikimate + Phosphoenolpyruvate <=> 5-O--1-Carboxyvinyl-3-phosphoshikimate + H+ + Phosphate  (cytosol_0)
   Genes: RSP_3592

11. 5-O-(1-Carboxyvinyl)-3-phosphoshikimate phosphate-lyase, EC 4.2.3.5
   5-O--1-Carboxyvinyl-3-phosphoshikimate => H+ + Phosphate + Chorismate  (cytosol_0)
   Genes: RSP_1389

12. Chorismate pyruvate-lyase (amino-accepting), EC 4.1.3.27
   NH3 + Chorismate => H+ + Pyruvate + H2O + Anthranilate  (cytosol_0)
   Genes: (RSP_2002) and (RSP_2004)

13. N-(5-Phospho-D-ribosyl)anthranilate:pyrophosphate, EC 2.4.2.18
   Anthranilate + PRPP => N-5-phosphoribosyl-anthranilate + PPi  (cytosol_0)
   Genes: RSP_2001

14. N-(5-Phospho-beta-D-ribosyl)anthranilate ketol-isomerase, EC 5.3.1.24
   N-5-phosphoribosyl-anthranilate <=> 1-(2-carboxyphenylamino)-1-deoxyribulose 5-phosphate  (cytosol_0)
   Genes: RSP_3587

15. 1-(2-Carboxyphenylamino)-1-deoxy-D-ribulose-5-phosphate, EC 4.1.1.48
   H+ + 1-(2-carboxyphenylamino)-1-deoxyribulose 5-phosphate => Indoleglycerol phosphate + H2O + CO2  (cytosol_0)
   Genes: RSP_6214

16. (1S,2R)-1-C-(indol-3-yl)glycerol 3-phosphate, EC 4.1.2.8, 4.2.1.20
   Indoleglycerol phosphate <=> Glyceraldehyde3-phosphate + indol  (cytosol_0)
   Genes: (RSP_0831) and (RSP_3585)

17. L-Serine hydro-lyase (adding indoleglycerol-phosphate), EC 4.2.1.122, 4.2.1.20
   indol + L-Serine => L-Tryptophan + H2O  (cytosol_0)
   Genes: (RSP_0831) and (RSP_3585)

18. Chorismate pyruvate-lyase (amino-accepting), EC 4.1.3.27
   L-Glutamine + Chorismate => H+ + Pyruvate + L-Glutamate + Anthranilate  (cytosol_0)
   Genes: (RSP_2002) and (RSP_2004)

Subsystem: Phenylalanine, tyrosine and tryptophan biosynthesis